Transport, Outer Membrane Porin in an organism or community that the file does not name
Subsystem of iDR741 (mbglab/DR_3C_analysis), a genome-scale metabolic model of an organism or community that the file does not name. It holds 4 reactions and 3 genes.
The model file names no subsystems; reactions are grouped by the subsystem or pathway that their identifiers have in BiGG, VMH, KEGG or MetaCyc, so a group may be only a fragment of its pathway.

- meso-2,6-Diaminopimelate [extracellular space] <-> meso-2,6-Diaminopimelate [cytosol]. meso-2,6-Diaminoheptanedioate transport via diffusion (extracellular to periplasm), no gene assigned. MetaNetX MNXR94741.
- Fe2+ [cytosol] <-> Fe2+ [extracellular space]. iron (II) transport via diffusion (extracellular to periplasm), encoded by DR_RS06290. MetaNetX MNXR99505.
- Cl- [cytosol] <-> Cl- [extracellular space]. chloride (Cl-1) transport via diffusion (extracellular to periplasm), encoded by DR_RS08960 or DR_RS08960. MetaNetX MNXR96797.
- K+ [extracellular space] <-> K+ [cytosol]. potassium transport via diffusion (EC 1.A.1.-.-), encoded by DR_RS10220. Rhea 29463, 29464; MetaNetX MNXR100950.

Genes: DR_RS06290, DR_RS08960, DR_RS10220